One subsystem of 1496.3076.PATRIC.KEGGprot.bhi (csbl/cdifficile_diet_interactions), a genome-scale metabolic model of an organism or community that the file does not name: 39 reactions.
The model file names no subsystems; reactions are grouped by the subsystem or pathway that their identifiers have in BiGG, VMH, KEGG or MetaCyc, so a group may be only a fragment of its pathway.

reaction | equation | compartment | EC | gene rule | PMID
nitrite Reductase (Ubiquinole-8, periplasm) | H+ [extracellular] + Nitrite [extracellular] + 3 Ubiquinol-8 [extracellular] → 2 H2O [cytosol] + NH3 [cytosol] + 3 Ubiquinone-8 [cytosol] | several | - | - | -
magnesium transport in/out via permease (no H+) | Mg [extracellular] ⇌ Mg [cytosol] | several | 1.A.35.-.- | - | -
L-arginine transport via diffusion (extracellular to periplasm) | L-Arginine [extracellular] ⇌ L-Arginine [cytosol] | several | - | - | -
sodium independent glutamine/arginine exchange | L-Arginine [extracellular] + L-Glutamine [extracellular] ⇌ L-Arginine [cytosol] + L-Glutamine [cytosol] | several | - | - | -
Riboflavin permease | Riboflavin [extracellular] ⇌ Riboflavin [cytosol] | several | - | - | -
cytosine transport via diffusion (extracellular to periplasm) | Cytosine [extracellular] ⇌ Cytosine [cytosol] | several | - | - | -
TRANS-RXN0-240.cp | BIOT [extracellular] ⇌ BIOT [cytosol] | several | - | - | -
Trans-Rxnbwi-115362.Ce.Maizeexp.Val_Val | L-Valine [extracellular] ⇌ L-Valine [cytosol] | several | - | - | -
MAN6P transport in/out via proton symport | D-mannose-6-phosphate [extracellular] + H+ [extracellular] ⇌ H+ [cytosol] + D-mannose-6-phosphate [cytosol] | several | - | - | -
Mannose-6-phosphate transport via phosphate antiport (periplasm) | 2 Phosphate [extracellular] + D-mannose-6-phosphate [extracellular] ⇌ 2 Phosphate [cytosol] + D-mannose-6-phosphate [cytosol] | several | - | - | -
Vitamin B6 Transport (Plasma Membrane) | Pyridoxol [extracellular] ⇌ Pyridoxol [cytosol] | several | - | - | -
L-lysine transport via diffusion (extracellular to periplasm) | L-Lysine [extracellular] ⇌ L-Lysine [cytosol] | several | - | - | -
L-tyrosine transport via diffusion (extracellular to periplasm) | L-Tyrosine [extracellular] ⇌ L-Tyrosine [cytosol] | several | - | - | -
sodium proton antiporter (H:NA is 1.5) | 3 H+ [extracellular] + 2 Na+ [extracellular] ⇌ 3 H+ [cytosol] + 2 Na+ [cytosol] | several | - | - | -
Trithionate Reductase | Trithionate [extracellular] + Ubiquinol-8 [extracellular] ⇌ Sulfite [cytosol] + H2S2O3 [cytosol] + Ubiquinone-8 [cytosol] | several | - | - | -
L-isoleucine transport via diffusion (extracellular to periplasm) | L-Isoleucine [extracellular] ⇌ L-Isoleucine [cytosol] | several | - | - | -
Cotransport of L-phenylalanine and H+ | 2 L-Phenylalanine [extracellular] + 2 H+ [extracellular] ⇌ 2 L-Phenylalanine [cytosol] + 2 H+ [cytosol] | several | - | - | -
Nicotinamide Transport | Nicotinamide [extracellular] ⇌ Nicotinamide [cytosol] | several | - | - | -
- | L-Glutamate [extracellular] + L-Proline [extracellular] ⇌ L-Glutamate [cytosol] + L-Proline [cytosol] | several | - | - | -
Aspartate-glutamate transporter | L-Glutamate [extracellular] + L-Aspartate [extracellular] ⇌ L-Glutamate [cytosol] + L-Aspartate [cytosol] | several | - | - | -
calcium (Ca+2) transport via diffusion (extracellular to periplasm) | Ca2+ [extracellular] ⇌ Ca2+ [cytosol] | several | - | - | -
Chloride/Proton Antiport | 2 Cl- [extracellular] + H+ [extracellular] ⇌ H+ [cytosol] + 2 Cl- [cytosol] | several | - | - | -
Cotransport of L-histidine and H+ | 2 L-Histidine [extracellular] + 2 H+ [extracellular] ⇌ 2 H+ [cytosol] + 2 L-Histidine [cytosol] | several | - | - | -
Cotransport of L-leucine and H+ | 2 H+ [extracellular] + 2 L-Leucine [extracellular] ⇌ 2 L-Leucine [cytosol] + 2 H+ [cytosol] | several | - | - | -
Folate Transport (Plasma Membrane) | Folate [extracellular] ⇌ Folate [cytosol] | several | - | - | -
sucrose transport transport via diffusion (extracellular to periplasm) | Sucrose [extracellular] ⇌ Sucrose [cytosol] | several | - | - | -
Cotransport of L-methionine and H+ | 2 L-Methionine [extracellular] + 2 H+ [extracellular] ⇌ 2 L-Methionine [cytosol] + 2 H+ [cytosol] | several | - | - | -
cobalt (Co+2) transport via diffusion (extracellular to periplasm) | Co2+ [extracellular] ⇌ Co2+ [cytosol] | several | - | - | -
RXN0-5267.cp | 4 H+ [extracellular] ⇌ 4 H+ [cytosol] | several | - | - | -
Hypoxanthine transport (periplasm) | HYXN [extracellular] ⇌ HYXN [cytosol] | several | - | - | -
tryptophan uptake | L-Tryptophan [extracellular] ⇌ L-Tryptophan [cytosol] | several | - | - | -
manganese transport in via permease (no H+) | Mn2+ [extracellular] ⇌ Mn2+ [cytosol] | several | - | - | -
L-threonine  via sodium symport (periplasm) | L-Threonine [extracellular] + Na+ [extracellular] ⇌ L-Threonine [cytosol] + Na+ [cytosol] | several | - | - | -
Cotransport of L-serine and H+ | 2 L-Serine [extracellular] + 2 H+ [extracellular] ⇌ 2 L-Serine [cytosol] + 2 H+ [cytosol] | several | - | - | -
Cotransport of L-cysteine and H+ | 2 H+ [extracellular] + 2 L-Cysteine [extracellular] ⇌ 2 H+ [cytosol] + 2 L-Cysteine [cytosol] | several | - | - | -
Cotransport of L-alanine and H+ | 2 L-Alanine [extracellular] + 2 H+ [extracellular] ⇌ 2 L-Alanine [cytosol] + 2 H+ [cytosol] | several | - | - | -
Trans-Rxnbwi-115362.Ce.Maizeexp.Asn_Asn | L-Asparagine [extracellular] ⇌ L-Asparagine [cytosol] | several | - | - | -
Cotransport of L-glycine and H+ | 2 Glycine [extracellular] + 2 H+ [extracellular] ⇌ 2 Glycine [cytosol] + 2 H+ [cytosol] | several | - | - | -
D-Glucose Transport Via Pep:Pyr Pts | D-Glucose [extracellular] + Phosphoenolpyruvate [cytosol] → Pyruvate [cytosol] + D-glucose-6-phosphate [cytosol] | several | - | - | -

Subsystem: Transport